AGORA2 Cutibacterium acnes HL110PA3: Methionine and cysteine metabolism
Organism: Cutibacterium acnes HL110PA3
17 reactions and 21 genes.

reaction | equation | compartment | EC | gene rule | PMID
3SALAOR: 3-Sulfinoalanine:NAD+ Oxidoreductase | 3-Sulfino-L-alanine + H2O + NAD+ ⇌ 3-Sulfinopyruvate + NADH + Ammonium | cytosol | - | HMPREF9577_RS09670 | -
HSERTA: homoserine O-trans-acetylase | Acetyl-CoA + L-homoserine ⇌ O-Acetyl-L-homoserine + CoA | cytosol | 2.3.1.31 | 765079.3.1667.peg or 765079.3.1668.peg | -
METB1: O-Acetyl-L-homoserine succinate-lyase (adding cysteine) | O-Acetyl-L-homoserine + L-cysteine → Acetate + L-cystathionine + H+ | cytosol | 2.5.1.48 | 765079.3.718.peg | -
CYSS3r: cysteine synthase (Thiosulfate) | O-Acetyl-L-serine + Reduced thioredoxin + thiosulfate(2-) ⇌ Acetate + L-cysteine + H+ + Sulfite + Oxidized thioredoxin | cytosol | 2.5.1.47 | HMPREF9577_RS02135 | -
CYSDS: Cysteine Desulfhydrase | L-cysteine + H2O → Hydrogen sulfide + Ammonium + Pyruvate | cytosol | 4.4.1.1 | WP_002521867.1 | -
CYSS: cysteine synthase | O-Acetyl-L-serine + Hydrogen sulfide → Acetate + L-cysteine + H+ | cytosol | 2.5.1.47 | 765079.3.1931_5.peg | -
HMR_6515: 3-Mercaptopyruvate:Cyanide Sulfurtransferase | 3-mercaptopyruvate + Sulfite → Pyruvate + thiosulfate(2-) | cytosol | 2.8.1.2 | HMPREF9577_RS04625 | -
MCLOR: 3-Mercaptolactate:NAD+ Oxidoreductase | 3-Mercaptolactate + NAD+ ⇌ H+ + 3-mercaptopyruvate + NADH | cytosol | 1.1.1.27 | HMPREF9577_RS01770 or HMPREF9577_RS09235 or HMPREF9577_RS09830 or WP_002513835.1 | -
MCPST: 3-Mercaptopyruvate Sulfurtransferase | hydrogen cyanide + 3-mercaptopyruvate → H+ + Pyruvate + thiocyanate | cytosol | 2.8.1.2 | HMPREF9577_RS04625 | -
METAT: Methionine Adenosyltransferase | ATP + H2O + L-methionine → S-Adenosyl-L-methionine + phosphate + Diphosphate | cytosol | 2.5.1.6 | HMPREF9577_RS03235 | -
AMETMOMt: S-adenosyl-L-methionine:myricetin O-methyltransferase | S-Adenosyl-L-methionine + 3-O-Methylmyricetin ⇌ S-Adenosyl-L-homocysteine + H+ + 3,5-O-Dimethylmyricetin | cytosol | - | WP_002514920.1 | -
AHCYSNS_r: S-adenosylhomocysteine nucleosidase reversible | S-Adenosyl-L-homocysteine + H2O ⇌ Adenine + S-Ribosyl-L-homocysteine | cytosol | 3.2.2.9 | HMPREF9577_RS02760 and (HMPREF9577_RS02760 or WP_032499675.1) | -
RHCCE: S-ribosylhomocysteine cleavage enzyme | S-Ribosyl-L-homocysteine → 4,5-dihydroxy-2,3-pentanedione + L-homocysteine | cytosol | 4.4.1.21 | WP_014604366.1 or HMPREF9577_RS07135 | -
CYSTS: Cystathionine Beta-Synthase | L-homocysteine + L-serine → L-cystathionine + H2O | cytosol | 4.2.1.22 | 765079.3.1931_5.peg | -
AMTH3A3CPT: S-adenosyl-L-methionine:S-adenosyl-L-methionine 3-amino-3-carboxypropyltransferase | 3 S-Adenosyl-L-methionine ⇌ 3 5-Methylthioadenosine + 4 H+ + Nicotianamine | cytosol | - | HMPREF9577_RS02135 | -
SERATi: Serine acetyltransferase (EC 2.3.1.30) | Acetyl-CoA + L-serine → O-Acetyl-L-serine + CoA | cytosol | 2.3.1.30 | 765079.3.1010_1.peg or 765079.3.449_3.peg | -
r0060: L-Serine Ammonia-Lyase Ec:4.3.1.17 | L-serine → Ammonium + Pyruvate | cytosol | 4.3.1.17 | HMPREF9577_RS07395 and HMPREF9577_RS07395 | -

Genes: HMPREF9577_RS09670, HMPREF9577_RS02760, WP_032499675.1, WP_002514920.1, HMPREF9577_RS02135, WP_002521867.1, 765079.3.1931_5.peg, HMPREF9577_RS04625, 765079.3.1667.peg, 765079.3.1668.peg, HMPREF9577_RS01770, HMPREF9577_RS09235, HMPREF9577_RS09830, WP_002513835.1, HMPREF9577_RS03235, 765079.3.718.peg, WP_014604366.1, HMPREF9577_RS07135, 765079.3.1010_1.peg, 765079.3.449_3.peg, HMPREF9577_RS07395